Reactions with no subsystem in Acinetobacter baumannii W7282
Subsystem of AGORA2 Acinetobacter baumannii W7282, a genome-scale metabolic model of Acinetobacter baumannii W7282, version 2.01. It holds 19 reactions and 7 genes.

1. ATP synthase (four protons for one ATP), periplasmatic (ATPS4pp)
   ADP [cytosol] + 4 H+ [periplasm] + phosphate [cytosol] => ATP [cytosol] + H2O [cytosol] + 3 H+ [cytosol]

2. cytochrome oxidase bd (ubiquinol-8: 2 protons), periplasmatic (CYTBDpp)
   2 H+ [cytosol] + 0.5 O2 [cytosol] + Ubiquinol-8 [cytosol] => H2O [cytosol] + 2 H+ [periplasm] + Ubiquinone-8 [cytosol]

3. FMNH2-dependent monooxygenase (FDMO), EC 1.14.14.5
   Reduced FMN + Isethionic acid + O2 => FMN + glycolaldehyde + H2O + H+ + Sulfite  (cytosol)
   Genes: W7282_RS0104695

4. FMNH2-dependent monooxygenase (methanesulfonate) (FDMO2), EC 1.14.14.34, 1.14.14.5, 1.14.14.
   Reduced FMN + methanesulfonate + O2 => formaldehyde + FMN + H2O + H+ + Sulfite  (cytosol)
   Genes: W7282_RS0104695

5. FMNH2-dependent monooxygenase (ethanesulfonate) (FDMO3)
   ethanesulfonate + Reduced FMN + O2 => Acetaldehyde + FMN + H2O + H+ + Sulfite  (cytosol)
   Genes: W7282_RS0104695

6. FMNH2-dependent monooxygenase (butanesulfonate) (FDMO4), EC 1.14.14.5
   butanesulfonate + Reduced FMN + O2 => Butanal + FMN + H2O + H+ + Sulfite  (cytosol)
   Genes: W7282_RS0104695

7. FMN-dependent monooxygenase (hexanesulfonate) (FDMO5)
   Reduced FMN + hexanesulfonate + O2 => FMN + H2O + H+ + hexanal + Sulfite  (cytosol)
   Genes: W7282_RS0104695

8. FMNH2-dependent monooxygenase (sulfoacetate) (FDMO6)
   Reduced FMN + O2 + sulfoacetate => FMN + glyoxylate + H2O + H+ + Sulfite  (cytosol)
   Genes: W7282_RS0104695

9. ferredoxin oxidoreductase (FRDOr), EC 1.18.1.2
   Reduced ferredoxin + NADP+ <=> Oxidized ferredoxin + H+ + NADPH  (cytosol)
   Genes: W7282_RS0116745 or W7282_RS0102735

10. hydrogenase (ubiquinone-8: 2 protons), periplasmatic (HYD1pp)
   Hydrogen [cytosol] + 2 H+ [cytosol] + Ubiquinone-8 [cytosol] => 2 H+ [periplasm] + Ubiquinol-8 [cytosol]

11. NADH dehydrogenase (ubiquinone-8 ) (NADH5), EC 1.6.5.3
   H+ + NADH + Ubiquinone-8 => NAD+ + Ubiquinol-8  (cytosol)
   Genes: W7282_RS0106615 or W7282_RS0111405

12. NADH dehydrogenase (ubiquinone-8 & 3.5 protons), periplasmatic (NADH6pp)
   4.5 H+ [cytosol] + NADH [cytosol] + Ubiquinone-8 [cytosol] => 3.5 H+ [periplasm] + NAD+ [cytosol] + Ubiquinol-8 [cytosol]

13. NADH dehydrogenase (demethylmenaquinone-8 & 0 protons) (NADH9), EC 1.6.5.3
   2-Demethylmenaquinone 8 + H+ + NADH => 2-Demethylmenaquinol 8 + NAD+  (cytosol)
   Genes: W7282_RS0111405 or W7282_RS0106615

14. nitrite Reductase (NADH) (NTRIR2x), EC 1.7.1.15
   5 H+ + 3 NADH + Nitrite => 2 H2O + 3 NAD+ + Ammonium  (cytosol)
   Genes: 981329.3.2655_49.peg or 981329.3.2656_49.peg

15. Nitrite reductase (NADP) (NTRIR2y), EC 1.7.1.4
   5 H+ + 3 NADPH + Nitrite => 2 H2O + 3 NADP+ + Ammonium  (cytosol)
   Genes: 981329.3.2655_49.peg or 981329.3.2656_49.peg

16. Cytochrome oxidase, proton pump (Menaquinol), periplasmatic (CYOmqpp)
   4 H+ [cytosol] + Menaquinol 8 [cytosol] + 0.5 O2 [cytosol] => H2O [cytosol] + 4 H+ [periplasm] + Menaquinone 8 [cytosol]

17. NADH dehydrogenase (menaquinone-8 & 0 protons) (NADH10), EC 1.6.5.3
   H+ + Menaquinone 8 + NADH => Menaquinol 8 + NAD+  (cytosol)
   Genes: W7282_RS0106615 or W7282_RS0111405

18. cytochrome oxidase bd (menaquinol-8: 2 protons), periplasmatic (CYTBD2pp)
   2 H+ [cytosol] + Menaquinol 8 [cytosol] + 0.5 O2 [cytosol] => H2O [cytosol] + 2 H+ [periplasm] + Menaquinone 8 [cytosol]

19. bio1
   0.0030965 10-Formyltetrahydrofolate + 0.0030965 2-Demethylmenaquinone 8 + 0.0030965 5-Methyltetrahydrofolate + 0.0030965 acyl carrier protein + 0.025011 Peptidoglycan polymer (n subunits) + 0.0030965 Adenosylcobalamin + 0.42793 L-alanine + 0.0030965 S-Adenosyl-L-methionine + 0.2467 L-arginine + 0.20083 L-asparagine + 0.20083 L-aspartate + 40.1102 ATP + 0.0030965 calcium(2+) + 0.0030965 Chloride + 0.010648 cardiolipin (tetraoctadecanoyl, n-C18:0) + 0.010648 cardiolipin (14-methyl-hexadecanoyl, anteiso-C17) + 0.010648 cardiolipin (15-methyl-hexadecanoyl, iso-C17) + 0.0030965 CoA + 0.0030965 Co2+ + 0.025011 core oligosaccharide lipid A + 0.084104 CTP + 0.0030965 Cu2+ + 0.076147 L-cysteine + 0.019547 dATP + 0.012497 dCTP + 0.012497 dGTP + DNA replication + 0.02504 dTDP-L-rhamnose + 0.019547 dTTP + 0.0030965 FAD + 0.0030965 Fe2+ + 0.0030965 Fe3+ + 0.21909 L-glutamine + 0.21909 L-glutamate + 0.50987 Glycine + 0.0030965 Reduced glutathione + 0.13541 GTP + 35.5403 H2O + 0.079264 L-histidine + 0.2418 L-isoleucine + 0.0030965 potassium + 0.02504 KDO(2)-lipid IV(A) with laurate + 0.37539 L-leucine + 0.28544 L-lysine + 0.1278 L-methionine + 0.0030965 magnesium + 0.0030965 Mn2+ + 0.0030965 Menaquinone 8 + 0.0030965 NAD+ + 0.0030965 NADP+ + 0.010648 phosphatidylethanolamine (dioctadecanoyl, n-C18:0) + 0.010648 Phosphatidylethanolamine (14-methyl-hexadecanoyl, anteiso-C17) + 0.010648 Phosphatidylethanolamine (15-methyl-hexadecanoyl, iso-C17) + 0.010648 Phosphatidylglycerol (dioctadecanoyl, n-C18:0) + 0.010648 Phosphatidylglycerol (14-methyl-hexadecanoyl, anteiso-C17) + 0.010648 Phosphatidylglycerol (15-methyl-hexadecanoyl, iso-C17) + 0.15452 L-phenylalanine + 0.0030965 Protoheme + 0.18435 L-proline + Protein biosynthesis + 0.0030965 Putrescine + 0.0030965 Pyridoxal 5-phosphate + 0.0030965 Ubiquinone-8 + 0.0030965 Riboflavin + RNA transcription + 0.17946 L-serine + 0.0030965 Siroheme + 0.0030965 sulfate + 0.0030965 Spermidine + 0.0030965 5,6,7,8-Tetrahydrofolate + 0.0030965 Thiamine diphosphate + 0.21107 L-threonine + 0.047202 L-tryptophan + 0.12068 L-tyrosine + 0.025011 Undecaprenyl diphosphate + 0.090832 UTP + 0.35223 L-valine + 0.0030965 Zinc => 0.025011 Peptidoglycan polymer (n-1 subunits) + 40 ADP + 0.0030965 apoprotein + Produced biomass + 0.0030965 Cobinamide + 0.0030965 5,6-Dimethylbenzimidazole + 40 H+ + 39.9969 phosphate + 0.48461 Diphosphate  (cytosol)

Genes: W7282_RS0104695, W7282_RS0116745, W7282_RS0102735, W7282_RS0106615, W7282_RS0111405, 981329.3.2655_49.peg, 981329.3.2656_49.peg